Aromatic Compound degradation in an organism or community that the file does not name
Subsystem of SRR9219953.asm1 (Gibbons-Lab/2021_microbiome_course_data), a genome-scale metabolic model of an organism or community that the file does not name. It holds 8 reactions and 7 genes.
The model file names no subsystems; reactions are grouped by the subsystem or pathway that their identifiers have in BiGG, VMH, KEGG or MetaCyc, so a group may be only a fragment of its pathway.

- Benzyl alcohol + NAD+ <-> Benzaldehyde + H+ + NADH in the cytosol. Benzyl alcohol dehydrogenase (EC 1.1.1.1, 1.1.1.21, 1.1.1.90), encoded by k141_95_886. KEGG R01487, R01763; MetaNetX MNXR96362.
- Benzaldehyde + H2O + NAD+ <-> Benzoate + 2 H+ + NADH in the cytosol. Benzaldehyde dehydrogenase (EC 1.2.1.28, 1.2.1.29), encoded by k141_84_29. Rhea 11840, 11841; KEGG R01419, R01486; MetaNetX MNXR96365.
- Fumarate + Toluene <-> Benzylsuccinate in the cytosol. Benzylsuccinate synthase (EC 4.1.99.11), encoded by k141_45_19 and k141_95_781. Rhea 10416, 10417; KEGG R05598; MetaNetX MNXR96369.
- Benzylsuccinate + Succinyl-CoA <-> Benzylsuccinyl-CoA + Succinate in the cytosol. Benzylsuccinate CoA-transferase (EC 2.8.3.15), encoded by k141_53_8. Rhea 16469, 16470; KEGG R05588; MetaNetX MNXR96368.
- Benzylsuccinyl-CoA + FAD <-> FADH2 + E-Phenylitaconyl-CoA in the cytosol. Benzylsuccinyl-CoA dehydrogenase, no gene assigned. Rhea 20876, 20877; MetaNetX MNXR96367.
- H2O + E-Phenylitaconyl-CoA <-> (Hydroxymethylphenyl)succinyl-CoA in the cytosol. Phenylitaconyl-CoA hydratase (EC 4.2.1.-), encoded by k141_18_117. KEGG R05599; MetaNetX MNXR102822.
- (Hydroxymethylphenyl)succinyl-CoA + NAD+ <-> H+ + NADH + O-Succinylbenzoyl-CoA in the cytosol. 2-[hydroxy(phenyl)methyl]-succinyl-CoA dehydrogenase, encoded by k141_74_15. MetaNetX MNXR100668.
- 4-Hydroxybenzaldehyde + H2O + NAD+ <-> 4-Hydroxybenzoate + 2 H+ + NADH in the cytosol. 4-hydroxybenzaldehyde dehydrogenase (EC 1.2.1.28, 1.2.1.64), encoded by k141_84_29. Rhea 20305, 20306; KEGG R01293; MetaNetX MNXR105209.